Chorismate Synthesis in an organism or community that the file does not name
Subsystem of 2015_08_04_model (marichards/methanococcus), a genome-scale metabolic model of an organism or community that the file does not name. It holds 9 reactions and 8 genes.

1. Prephenate:NADP+ oxidoreductase(decarboxylating), EC 1.3.1.13, 1.3.1.43
   NADP + Prephenate => CO2 + NADPH + p-hydroxyphenylpyruvate  (cytosol)
   Genes: mmp1514

2. ATP:shikimate 3-phosphotransferase, EC 2.7.1.71
   ATP + Shikimate <=> ADP + 3-phosphoshikimate  (cytosol)
   Genes: mmp0320

3. Phosphoenolpyruvate:3-phosphoshikimate, EC 2.5.1.19
   Phosphoenolpyruvate + 3-phosphoshikimate <=> H + Phosphate + 5-O-1-Carboxyvinyl-3-phosphoshikimate  (cytosol)
   Genes: mmp1205

4. 5-O-(1-Carboxyvinyl)-3-phosphoshikimate phosphate-lyase, EC 4.2.3.5
   5-O-1-Carboxyvinyl-3-phosphoshikimate => H + Phosphate + Chorismate  (cytosol)
   Genes: mmp1333

5. Shikimate:NADP+ 5-oxidoreductase, EC 1.1.1.25, 1.1.1.282
   NADP + Shikimate <=> H + NADPH + 3-Dehydroshikimate  (cytosol)
   Genes: mmp0936

6. Prephenate:NAD+ oxidoreductase(decarboxylating), EC 1.3.1.12, 1.3.1.43, 1.3.1.52
   NAD + Prephenate => CO2 + NADH + p-hydroxyphenylpyruvate  (cytosol)
   Genes: mmp1514

7. Phosphoenolpyruvate:D-erythrose-4-phosphate, EC 2.5.1.54, 4.1.2.15
   H2O + Phosphoenolpyruvate + D-Erythrose4-phosphate => H + DAHP + Phosphate  (cytosol)
   Genes: mmp1528

8. 2-Dehydro-3-deoxy-D-arabino-heptonate 7-phosphate phosphate-lyase, EC 4.2.3.4, 4.6.1.3
   DAHP => H + 5-Dehydroquinate + Phosphate  (cytosol)
   Genes: mmp0006

9. 3-Dehydroquinate hydro-lyase, EC 4.2.1.10
   5-Dehydroquinate => H2O + 3-Dehydroshikimate  (cytosol)
   Genes: mmp1394